Urea cycle in Corynebacterium glucuronolyticum ATCC 51867
Subsystem of AGORA2 Corynebacterium glucuronolyticum ATCC 51867, a genome-scale metabolic model of Corynebacterium glucuronolyticum ATCC 51867, version 2.01. It holds 6 reactions and 5 genes.

1. N-acetylglutamate synthase (ACGS), EC 2.3.1.1
   Acetyl-CoA + L-glutamate -> N-acetyl-L-glutamate(2-) + CoA + H+  (cytosol)
   Genes: 548477.4.peg.593
   MetaNetX MNXR30582

2. Acetylornithine deacetylase, reversible (ACODAr), EC 3.5.1.14, 3.5.1.16
   N(2)-acetyl-L-ornithine + H2O <-> Acetate + Ornithine  (cytosol)
   Genes: g.2213.peg.2395
   MetaNetX MNXR30607

3. ornithine carbamoyltransferase (OCBT), EC 2.1.3.3
   Carbamoyl phosphate + Ornithine <-> L-citrulline + H+ + phosphate  (cytosol)
   Genes: g.2213.peg.703
   MetaNetX MNXR51003

4. Ornithine Decarboxylase (ORNDC), EC 4.1.1.17
   H+ + Ornithine -> CO2 + Putrescine  (cytosol)
   Genes: g.2213.peg.1862
   Rhea 22967; KEGG R00670; MetaNetX MNXR102209

5. N-acetyl-g-glutamyl-phosphate reductase (AGPR), EC 1.2.1.38
   2-acetamido-5-oxopentanoate + NADP+ + phosphate <-> N-acetyl-L-gamma-glutamyl phosphate(3-) + H+ + NADPH  (cytosol)
   Genes: 548477.4.peg.594
   MetaNetX MNXR571

6. L-Glutamate 5-Semialdehyde Dehydratase (Spontaneous) (G5SADs)
   L-Glutamate 5-semialdehyde -> 1-Pyrroline-5-carboxylate + H2O + H+  (cytosol)
   Rhea 28237; KEGG R03314; MetaNetX MNXR99897